Cardiolipin Biosynthesis CL(a-13:0/i-16:0/i-20:0/a-15:0) (SMP0046798, PW047704)

Organism: Homo sapiens
Category: Disease

Description:
Cardiolipin (CL) is an important component of the inner mitochondrial membrane where it constitutes about 20% of the total lipid composition. It is essential for the optimal function of numerous enzymes that are involved in mitochondrial energy metabolism. (Wikipedia) Cardiolipin biosynthesis occurs mainly in the mitochondria, but there also exists an alternative synthesis route for CDP-diacylglycerol that takes place in the endoplasmic reticulum. This second route may supplement this pathway. All membrane-localized enzymes are coloured dark green in the image. First, dihydroxyacetone phosphate (or glycerone phosphate) from glycolysis is used by the cytosolic enzyme glycerol-3-phosphate dehydrogenase [NAD(+)] to synthesize sn-glycerol 3-phosphate. Second, the mitochondrial outer membrane enzyme glycerol-3-phosphate acyltransferase esterifies an acyl-group to the sn-1 position of sn-glycerol 3-phosphate to form 1-acyl-sn-glycerol 3-phosphate (lysophosphatidic acid or LPA). Third, the enzyme 1-acyl-sn-glycerol-3-phosphate acyltransferase converts LPA into phosphatidic acid (PA or 1,2-diacyl-sn-glycerol 3-phosphate) by esterifying an acyl-group to the sn-2 position of the glycerol backbone. PA is then transferred to the inner mitochondrial membrane to continue cardiolipin synthesis. Fourth, magnesium-dependent phosphatidate cytidylyltransferase catalyzes the conversion of PA into CDP-diacylglycerol. Fifth, CDP-diacylglycerol--glycerol-3-phosphate 3-phosphatidyltransferase synthesizes phosphatidylglycerophosphate (PGP). Sixth, phosphatidylglycerophosphatase and protein-tyrosine phosphatase dephosphorylates PGP to form phosphatidylglycerol (PG). Last, cardiolipin synthase catalyzes the synthesis of cardiolipin by transferring a phosphatidyl group from a second CDP-diacylglycerol to PG. It requires a divalent metal cation cofactor. Newly synthesized cardiolipins undergo remodeling, a process carried out by the enzyme tafazzin. A mutated tafazzin gene disrupts this post-synthetic remodeling and causes Barth syndrome (BTHS), an X-linked human disease (PMID: 16973164). BTHS patients seem to lack acyl specificity and consequently, many potential cardiolipin species can exist (PMID: 16226238).

Reactions and transport:
1. NADH + Dihydroxyacetone phosphate + Hydrogen Ion => NAD + Glycerol 3-phosphate; catalyst: Glycerol-3-phosphate dehydrogenase [NAD(+)], cytoplasmic (GPD1)
2. Anteisotridecanoyl-CoA + Glycerol 3-phosphate => Coenzyme A + LPA(a-13:0/0:0); catalyst: Glycerol-3-phosphate acyltransferase 1, mitochondrial (GPAM)
3. Isohexadecanoyl-CoA + LPA(a-13:0/0:0) => Coenzyme A + PA(a-13:0/i-16:0); catalyst: 1-acyl-sn-glycerol-3-phosphate acyltransferase epsilon (AGPAT5)
4. Cytidine triphosphate + PA(a-13:0/i-16:0) => CDP-DG(a-13:0/i-16:0) + Pyrophosphate; catalyst: Phosphatidate cytidylyltransferase 2 (CDS2); EC 2.7.7.41
5. CDP-DG(a-13:0/i-16:0) + Glycerol 3-phosphate => Cytidine monophosphate + PGP(a-13:0/i-16:0); catalyst: CDP-diacylglycerol--glycerol-3-phosphate 3-phosphatidyltransferase, mitochondrial (PGS1); EC 2.7.8.5
6. Water + PGP(a-13:0/i-16:0) => Phosphate + PG(a-13:0/i-16:0); catalyst: Phosphatidylglycerophosphatase and protein-tyrosine phosphatase 1 (PTPMT1)
7. CDP-DG(i-20:0/a-15:0) + PG(a-13:0/i-16:0) => Cytidine monophosphate + CL(a-13:0/i-16:0/i-20:0/a-15:0); catalyst: Cardiolipin synthase (CRLS1)

Linked pathways:
Glycolysis via Dihydroxyacetone phosphate

Proteins:
Phosphatidate cytidylyltransferase 2 (CDS2, O95674); Cardiolipin synthase (CRLS1, Q9UJA2); CDP-diacylglycerol--glycerol-3-phosphate 3-phosphatidyltransferase, mitochondrial (PGS1, Q32NB8); Glycerol-3-phosphate acyltransferase 1, mitochondrial (GPAM, Q9HCL2); Glycerol-3-phosphate dehydrogenase [NAD(+)], cytoplasmic (GPD1, P21695); Phosphatidylglycerophosphatase and protein-tyrosine phosphatase 1 (PTPMT1, Q8WUK0); 1-acyl-sn-glycerol-3-phosphate acyltransferase epsilon (AGPAT5, Q9NUQ2)

Metabolites:
Anteisotridecanoyl-CoA; CDP-DG(a-13:0/i-16:0); CDP-DG(i-20:0/a-15:0); CL(a-13:0/i-16:0/i-20:0/a-15:0); Coenzyme A; Cytidine monophosphate; Cytidine triphosphate; Dihydroxyacetone phosphate; Glycerol 3-phosphate; Hydrogen Ion; Isohexadecanoyl-CoA; LPA(a-13:0/0:0); NAD; NADH; PA(a-13:0/i-16:0); PG(a-13:0/i-16:0); PGP(a-13:0/i-16:0); Phosphate; Pyrophosphate; Water

References:
PMID 16678169, PMID 21173190, PMID 22409430, PMID 18238778, PMID 16460752, PMID 24549054, PMID 7772607, PMID 14702039, PMID 17974005